Cardiolipin Biosynthesis CL(18:2(9Z,12Z)/20:5(5Z,8Z,11Z,14Z,17Z)/18:0/20:4(5Z,8Z,11Z,14Z)) (SMP0218350)

Organism: Homo sapiens
Category: Metabolite Pathway / Metabolic

Description
Cardiolipin (CL) is an important component of the inner mitochondrial membrane where it constitutes about 20% of the total lipid composition. It is essential for the optimal function of numerous enzymes that are involved in mitochondrial energy metabolism (Wikipedia). Cardiolipin biosynthesis occurs mainly in the mitochondria, but there also exists an alternative synthesis route for CDP-diacylglycerol that takes place in the endoplasmic reticulum. This second route may supplement this pathway. All membrane-localized enzymes are coloured dark green in the image. First, dihydroxyacetone phosphate (or glycerone phosphate) from glycolysis is used by the cytosolic enzyme glycerol-3-phosphate dehydrogenase [NAD(+)] to synthesize sn-glycerol 3-phosphate. Second, the mitochondrial outer membrane enzyme glycerol-3-phosphate acyltransferase esterifies an acyl-group to the sn-1 position of sn-glycerol 3-phosphate to form 1-acyl-sn-glycerol 3-phosphate (lysophosphatidic acid or LPA). Third, the enzyme 1-acyl-sn-glycerol-3-phosphate acyltransferase converts LPA into phosphatidic acid (PA or 1,2-diacyl-sn-glycerol 3-phosphate) by esterifying an acyl-group to the sn-2 position of the glycerol backbone. PA is then transferred to the inner mitochondrial membrane to continue cardiolipin synthesis. Fourth, magnesium-dependent phosphatidate cytidylyltransferase catalyzes the conversion of PA into CDP-diacylglycerol. Fifth, CDP-diacylglycerol--glycerol-3-phosphate 3-phosphatidyltransferase synthesizes phosphatidylglycerophosphate (PGP). Sixth, phosphatidylglycerophosphatase and protein-tyrosine phosphatase dephosphorylates PGP to form phosphatidylglycerol (PG). Last, cardiolipin synthase catalyzes the synthesis of cardiolipin by transferring a phosphatidyl group from a second CDP-diacylglycerol to PG. It requires a divalent metal cation cofactor.

References
PMID 16678169, PMID 21173190, PMID 22409430, PMID 18238778, PMID 24549054, PMID 7772607, PMID 14702039, PMID 17974005